# Peroxisome - Nocardioides sp. Arc9.136
KEGG pathway nocr04146
Organism: Nocardioides sp. Arc9.136 (Prokaryotes > Bacteria > Actinomycetota > Nocardioides)
Projected from a reference pathway through KEGG orthologs, so not all of it need apply to this organism.
Only part of this genome's gene assignments is listed here.
Class: Cellular Processes > Transport and catabolism

[Genes]
* OSR43_02605: acyl-CoA oxidase [K00232; EC 1.3.3.6]
* OSR43_14895: D-amino-acid oxidase [K00273; EC 1.4.3.3]
* OSR43_00435: hydroxymethylglutaryl-CoA lyase [K01640; EC 4.1.3.4]
* OSR43_10555: long-chain-fatty-acid--CoA ligase [K01897; EC 6.2.1.3]
* nudC (OSR43_15810): NAD+ diphosphatase [K03426; EC 3.6.1.22]
* OSR43_10660: catalase [K03781; EC 1.11.1.6]
